Lysine biosynthesis in an organism or community that the file does not name
Subsystem of Aliivibrio_sp_A11_bc57_testmultiplegenomes (TheMEMOLab/SalmonMicrobialGenomeAtlas_SMGA), a genome-scale metabolic model of an organism or community that the file does not name. It holds 12 reactions and 8 genes.
The model file names no subsystems; reactions are grouped by the subsystem or pathway that their identifiers have in BiGG, VMH, KEGG or MetaCyc, so a group may be only a fragment of its pathway.

reaction | equation | compartment | EC | gene rule | PMID
R_rxn03012: R04336 | l2a6o → H2O + H+ + 2,3,4,5-Tetrahydrodipicolinate | cytosol | 3.5.99.- | unknown gene | -
R_rxn02929: 2 3 4 5 Tetrahydrodipicolinate NADP plus oxidoreductase | NADP+ + 2,3,4,5-Tetrahydrodipicolinate ⇌ H+ + NADPH + 2,3-Dihydrodipicolinate | cytosol | 1.3.1.26 | Aliivibrio_sp._A11_bc57__testmultiplegenomes.RAST.CDS.1781 | -
R_rxn39451: 2 3 4 5 tetrahydrodipicolinate NAD plus 4 oxidoreductase | H2O + NAD+ + 2,3,4,5-Tetrahydrodipicolinate ⇌ H+ + NADH + 2,3-Dihydrodipicolinate | cytosol | 1.17.1.8 | Aliivibrio_sp._A11_bc57__testmultiplegenomes.RAST.CDS.1781 | -
R_rxn39452: 2 3 4 5 tetrahydrodipicolinate NADP plus 4 oxidoreductase | H2O + NADP+ + 2,3,4,5-Tetrahydrodipicolinate ⇌ H+ + NADPH + 2,3-Dihydrodipicolinate | cytosol | - | Aliivibrio_sp._A11_bc57__testmultiplegenomes.RAST.CDS.1781 | -
R_rxn40037: L aspartate 4 semialdehyde hydro lyase adding pyruvate and cyclizing 2S 4S 4 hydroxy 2 3 4 5 tetrahydrodipicolinate forming | Pyruvate + L-Aspartate 4-semialdehyde ⇌ H2O + H+ + 2,3-Dihydrodipicolinate | cytosol | 4.3.3.7 | Aliivibrio_sp._A11_bc57__testmultiplegenomes.RAST.CDS.86 | -
R_rxn03031: Succinyl CoA 2 3 4 5 tetrahydropyridine 2 6 dicarboxylate N succinyltransferase | H2O + Succinyl-CoA + 2,3,4,5-Tetrahydrodipicolinate → CoA + N-Succinyl-2-L-amino-6-oxoheptanedioate | cytosol | 2.3.1.117 | Aliivibrio_sp._A11_bc57__testmultiplegenomes.RAST.CDS.1675 | -
R_rxn03087: N Succinyl L 2 6 diaminoheptanedioate 2 oxoglutarate amino transferase | L-Glutamate + N-Succinyl-2-L-amino-6-oxoheptanedioate → 2-Oxoglutarate + N-Succinyl-LL-2,6-diaminoheptanedioate | cytosol | 2.6.1.17 | unknown gene | -
R_rxn01973: N Succinyl LL 2 6 diaminoheptanedioate amidohydrolase | H2O + N-Succinyl-LL-2,6-diaminoheptanedioate ⇌ Succinate + LL-2,6-Diaminoheptanedioate | cytosol | 3.5.1.18 | Aliivibrio_sp._A11_bc57__testmultiplegenomes.RAST.CDS.90 | -
R_rxn01974: LL 2 6 Diaminoheptanedioate 2 epimerase | LL-2,6-Diaminoheptanedioate ⇌ 26dap_M | cytosol | 5.1.1.7 | Aliivibrio_sp._A11_bc57__testmultiplegenomes.RAST.CDS.2340 | -
R_rxn00313: meso 2 6 diaminoheptanedioate carboxy lyase L lysine forming | H+ + 26dap_M → CO2 + L-Lysine | cytosol | 4.1.1.20 | Aliivibrio_sp._A11_bc57__testmultiplegenomes.RAST.CDS.2339 | -
R_rxn02011: UDP N acetylmuramoyl L alanyl D glutamate L meso 2 6 diaminoheptanedioate gamma ligase ADP forming | ATP + 26dap_M + UDP-N-acetylmuramoyl-L-alanyl-D-glutamate → H+ + ADP + Phosphate + UDP-N-acetylmuramoyl-L-alanyl-D-gamma-glutamyl-meso-2,6-diaminopimelate | cytosol | 6.3.2.13 | Aliivibrio_sp._A11_bc57__testmultiplegenomes.RAST.CDS.2610 | -
R_rxn03164: UDP N acetylmuramoyl L alanyl D glutamyl meso 2 6 diaminoheptanedioate D alanyl D alanine ligaseADP forming | ATP + D-Alanyl-D-alanine + UDP-N-acetylmuramoyl-L-alanyl-D-gamma-glutamyl-meso-2,6-diaminopimelate → H+ + ADP + Phosphate + UDP-N-acetylmuramoyl-L-alanyl-D-glutamyl-meso-2,6-diaminopimeloyl-D-alanyl-D-alanine | cytosol | 6.3.2.10, 6.3.2.15 | Aliivibrio_sp._A11_bc57__testmultiplegenomes.RAST.CDS.2611 | -